One subsystem of AGORA2 Clostridium botulinum BKT015925, a genome-scale metabolic model of Clostridium botulinum BKT015925, version 2.01: 8 reactions and 10 genes.

1. D-Glutamate hydro-lyase (cyclizing)
   D-Glutamate <=> 5-Oxo-D-proline + H2O  (cytosol)
   Genes: CBC4_RS11820

2. glutamate racemase, EC 5.1.1.3
   D-Glutamate <=> L-glutamate  (cytosol)
   Genes: 929506.3.2700.peg

3. L-Alanine Transaminase, EC 2.6.1.2
   2-Oxoglutarate + L-alanine <=> L-glutamate + Pyruvate  (cytosol)

4. ATP:L-glutamate 1-phosphotransferase
   ATP + L-glutamate + H+ <=> ADP + L-Glutamyl 1-phosphate  (cytosol)
   Genes: CBC4_RS02920 or WP_029169526.1

5. Glutamine Synthetase, EC 6.3.1.2
   ATP + L-glutamate + Ammonium => ADP + L-glutamine + H+ + phosphate  (cytosol)
   Genes: 929506.3.2701_20.peg

6. L-Glutamate:NADP+ oxidoreductase (transaminating), EC 1.4.1.13
   2 L-glutamate + NADP+ <=> 2-Oxoglutarate + L-glutamine + H+ + NADPH  (cytosol)
   Genes: (CBC4_RS03725 or CBC4_RS11085) and unknown gene

7. glutamate dehydrogenase (NADP), EC 1.4.1.4
   L-glutamate + H2O + NADP+ <=> 2-Oxoglutarate + H+ + NADPH + Ammonium  (cytosol)
   Genes: 929506.3.2191_8.peg

8. glutamate synthase (NADH2), EC 1.4.1.13
   2-Oxoglutarate + L-glutamine + H+ + NADH => 2 L-glutamate + NAD+  (cytosol)
   Genes: 929506.3.2524_1.peg or 929506.3.2525_1.peg

Genes: CBC4_RS02920, WP_029169526.1, 929506.3.2701_20.peg, 929506.3.2191_8.peg, CBC4_RS11820, CBC4_RS03725, CBC4_RS11085, 929506.3.2700.peg, 929506.3.2524_1.peg, 929506.3.2525_1.peg

Subsystem: Glutamate metabolism